One subsystem of 40041.89 (emmamglass/Bacterial_Pathogens_GENRE_Database), a genome-scale metabolic model of Streptococcus equi subsp. zooepidemicus: 3 reactions and 4 genes.
The model file names no subsystems; reactions are grouped by the subsystem or pathway that their identifiers have in BiGG, VMH, KEGG or MetaCyc, so a group may be only a fragment of its pathway.
Identifiers like seq:SZO_03250 are KEGG genes, often of other species, which seem to stand in for this genome's matching genes.

- L-Glutamate ⇌ D-Glutamate in the cytosol. Glutamate Racemase (EC 5.1.1.3), encoded by seq:SZO_03250.
- UDP-N-acetylmuramoyl-L-alanine + D-Glutamate + ATP → UDP-N-acetylmuramoyl-L-alanyl-D-glutamate + ADP + Phosphate + H+ in the cytosol. UDP-N-acetylmuramoyl-L-alanine:D-glutamate ligase(ADP-forming) (EC 6.3.2.9), encoded by sezo:SeseC_00714.
- ATP + L-Alanine + UDP-MurNAc → ADP + Phosphate + H+ + UDP-N-acetylmuramoyl-L-alanine in the cytosol. UDP-N-acetylmuramate:L-alanine ligase (ADP-forming) (EC 6.3.2.8), encoded by sezo:SeseC_02212 or mfv:Mfer_0336.

Genes: sezo:SeseC_00714, seq:SZO_03250, sezo:SeseC_02212, mfv:Mfer_0336

Subsystem: D-Glutamine and D-glutamate metabolism